One subsystem of PP2016-00593DR3_Data3Model_Photoautotrophy (Apolinario8/UC_projeto), a genome-scale metabolic model of an organism or community that the file does not name: 17 reactions and 9 genes.
The model file names no subsystems; reactions are grouped by the subsystem or pathway that their identifiers have in BiGG, VMH, KEGG or MetaCyc, so a group may be only a fragment of its pathway.

reaction | equation | compartment | EC | gene rule | PMID
gamma-Linolenoyl-CoA hydrolase (18:3(6Z,9Z,12Z)) | H2O + gamma-linolenoyl-CoA -> CoA + H+ + gamma-linolenic acid | cytoplasm | 3.1.2.2 | maker_Scaffold_1174-snap-gene-0.56 | -
alpha-Linolenoyl-CoA hydrolase (18:3(9Z,12Z,15Z)) | H2O + alpha-Linolenoyl-CoA -> CoA + H+ + alpha-Linolenic acid, C18:3, n-3 | cytoplasm | 3.1.2.2 | (maker_Scaffold_1174-snap-gene-0.56) or (augustus_masked_Scaffold_1174-abinit-gene-0.2) | -
acetyl-CoA C-acyltransferase (C10:0) | Acetyl-CoA + Octanoyl-CoA (n-C8:0CoA) -> 3-Oxodecanoyl-CoA + CoA | mitochondrion | 2.3.1.16, 2.3.1.9 | maker_Scaffold_53-snap-gene-0.110 | -
3-hydroxyacyl-CoA dehydrogenase (C10:0) | 3-Oxodecanoyl-CoA + H+ + NADH <-> (S)-3-Hydroxydecanoyl-CoA + NAD+ | mitochondrion | 1.1.1.211, 1.1.1.35 | (maker_Scaffold_1108-snap-gene-0.33) or (maker_Scaffold_1221-augustus-gene-0.36) | -
enoyl-CoA hydratase (C10:0) | (S)-3-Hydroxydecanoyl-CoA <-> trans-Dec-2-enoyl-CoA + H2O | mitochondrion | 4.2.1.17, 4.2.1.74 | maker_Scaffold_23-augustus-gene-0.68 | -
trans-2-enoyl-CoA reductase (NADPH) (C10:0) | trans-Dec-2-enoyl-CoA + H+ + NADPH -> Decanoyl-CoA (n-C10:0CoA) + NADP+ | mitochondrion | 1.3.1.8 | maker_Scaffold_208-augustus-gene-0.138 | -
acetyl-CoA C-acyltransferase (C12:0) | Acetyl-CoA + Decanoyl-CoA (n-C10:0CoA) -> 3-Oxododecanoyl-CoA + CoA | mitochondrion | 2.3.1.9 | maker_Scaffold_53-snap-gene-0.110 | -
3-hydroxyacyl-CoA dehydrogenase (C12:0) | 3-Oxododecanoyl-CoA + H+ + NADH <-> (S)-3-Hydroxydodecanoyl-CoA + NAD+ | mitochondrion | 1.1.1.211, 1.1.1.35 | (maker_Scaffold_1108-snap-gene-0.33) or (maker_Scaffold_1221-augustus-gene-0.36) | -
enoyl-CoA hydratase (C12:0) | (S)-3-Hydroxydodecanoyl-CoA <-> trans-Dodec-2-enoyl-CoA + H2O | mitochondrion | 4.2.1.17, 4.2.1.74 | maker_Scaffold_23-augustus-gene-0.68 | -
trans-2-enoyl-CoA reductase (NADPH) (C12:0) | trans-Dodec-2-enoyl-CoA + H+ + NADPH -> Dodecanoyl-CoA (n-C12:0CoA) + NADP+ | mitochondrion | 1.3.1.38, 1.3.1.8 | maker_Scaffold_208-augustus-gene-0.138 | -
acetyl-CoA C-acyltransferase (C14:0) | Acetyl-CoA + Dodecanoyl-CoA (n-C12:0CoA) -> 3-Oxotetradecanoyl-CoA + CoA | mitochondrion | 2.3.1.16, 2.3.1.9 | maker_Scaffold_53-snap-gene-0.110 | -
3-hydroxyacyl-CoA dehydrogenase (C14:0) | 3-Oxotetradecanoyl-CoA + H+ + NADH <-> (S)-3-Hydroxytetradecanoyl-CoA + NAD+ | mitochondrion | 1.1.1.211, 1.1.1.35 | (maker_Scaffold_1108-snap-gene-0.33) or (maker_Scaffold_1221-augustus-gene-0.36) | -
acetyl-CoA C-acyltransferase (C16:0) | Acetyl-CoA + Tetradecanoyl-CoA (n-C14:0CoA) -> 3-Oxohexadecanoyl-CoA + CoA | mitochondrion | 2.3.1.155, 2.3.1.16, 2.3.1.9 | maker_Scaffold_53-snap-gene-0.110 | -
trans-2-enoyl-CoA reductase (NADPH) (C6:0) | H+ + trans-Hex-2-enoyl-CoA + NADPH -> Hexanoyl-CoA (n-C6:0CoA) + NADP+ | mitochondrion | 1.3.1.8 | maker_Scaffold_208-augustus-gene-0.138 | -
trans-2-enoyl-CoA reductase (NADPH) (C16:0) | H+ + trans-Hexadec-2-enoyl-CoA + NADPH -> NADP+ + Palmitoyl-CoA (n-C16:0CoA) | mitochondrion | 1.3.1.38, 1.3.1.8 | maker_Scaffold_208-augustus-gene-0.138 | -
electron transfer flavoprotein | Electron transfer flavoprotein oxidized + FADH2 -> Electron transfer flavoprotein reduced + FAD | mitochondrion | - | maker_Scaffold_1839-snap-gene-0.18 | -
Electron transfer flavoprotein-ubiquinone oxidoreductase | Electron transfer flavoprotein reduced + Ubiquinone -> Electron transfer flavoprotein oxidized + Ubiquinol | mitochondrion | - | genemark_Scaffold_1016-abinit-gene-0.16 | -

Genes: maker_Scaffold_1174-snap-gene-0.56, augustus_masked_Scaffold_1174-abinit-gene-0.2, maker_Scaffold_1839-snap-gene-0.18, genemark_Scaffold_1016-abinit-gene-0.16, maker_Scaffold_53-snap-gene-0.110, maker_Scaffold_208-augustus-gene-0.138, maker_Scaffold_23-augustus-gene-0.68, maker_Scaffold_1108-snap-gene-0.33, maker_Scaffold_1221-augustus-gene-0.36

Subsystem: Fatty acid oxidation